s_thermophilus_LMD_9 (BioSystemsUM/lab_models): Galactose metabolism
Organism: an organism or community that the file does not name
13 reactions and 12 genes.

reaction | equation | compartment | EC | gene rule | PMID
R03239: R03239_(ITP+D-Tagatose6-phosphate<=>IDP+D-Tagatose1,6-bisphosphate+H+) | D-Tagatose 6-phosphate + ITP ⇌ IDP + H+ + D-Tagatose 1,6-biphosphate | cytoplasm | 2.7.1.11 | STER_0345 | -
R03238: R03238_(UTP+D-Tagatose6-phosphate<=>UDP+D-Tagatose1,6-bisphosphate+H+) | D-Tagatose 6-phosphate + UTP ⇌ H+ + UDP + D-Tagatose 1,6-biphosphate | cytoplasm | 2.7.1.11 | STER_0345 | -
R03237: R03237_(CTP+D-Tagatose6-phosphate<=>CDP+D-Tagatose1,6-bisphosphate+H+) | D-Tagatose 6-phosphate + CTP ⇌ H+ + CDP + D-Tagatose 1,6-biphosphate | cytoplasm | 2.7.1.11 | STER_0345 | -
LCGH: Lactose galactohydrolase | Lactose + H2O → D-Galactose + Alpha D-glucose | cytoplasm | 3.2.1.23 | STER_1077 | -
GALM: Aldose 1 epimerase | D-Galactose ⇌ Alpha D galactose | cytoplasm | 5.1.3.3 | STER_1530 | -
GALKr: Galactokinase | ATP + Alpha D galactose → ADP + H+ + Alpha-D-Galactose 1-phosphate | cytoplasm | 2.7.1.6 | STER_0547 | - Closed in the default model.
UGLT: UDPglucose--hexose-1-phosphate uridylyltransferase | UDPglucose + Alpha-D-Galactose 1-phosphate ⇌ UDPgalactose + D-Glucose 1-phosphate | cytoplasm | 2.7.7.12 | STER_0351 | -
PGMT: Phosphoglucomutase | D-Glucose 1-phosphate ⇌ Alpha-D-glucose 6 phosphate | cytoplasm | 5.4.2.2 | STER_1971 | -
GALUi: UTP-glucose-1-phosphate uridylyltransferase (irreversible) | H+ + UTP + D-Glucose 1-phosphate → UDPglucose + Diphosphate | cytoplasm | 2.7.7.9 | STER_1995 | -
UDPG4E: UDPglucose 4-epimerase | UDPglucose ⇌ UDPgalactose | cytoplasm | 5.1.3.2 | STER_1577 or STER_1813 | -
GLUKA: Glucokinase/hexokinase (glc-A) | ATP + Alpha D-glucose → Alpha-D-glucose 6 phosphate + ADP + H+ | cytoplasm | 2.7.1.2 | STER_1909 | -
R05168: R05168_(H++N-Acetyl-D-galactosamine6-phosphate+H2O<=>D-Galactosamine6-phosphate+Acetate) | N Acetyl D galactosamine 6 phosphate C8H16NO9P + H+ + H2O ⇌ D Galactosamine 6 phosphate + Acetate | cytoplasm | 3.5.1.25 | STER_1630 | -
PFK_2: Phosphofructokinase | ATP + D-Tagatose 6-phosphate → ADP + H+ + D-Tagatose 1,6-biphosphate | cytoplasm | 2.7.1.11, 2.7.1.144 | STER_1060 or STER_0345 | -

Genes: STER_1971, STER_1530, STER_1577, STER_1813, STER_0345, STER_0547, STER_1995, STER_1077, STER_1630, STER_1909, STER_0351, STER_1060